AGORA 1.03 Bacillus amyloliquefaciens DSM7: Purine catabolism
Organism: Bacillus amyloliquefaciens DSM7
12 reactions and 13 genes.

reaction | equation | compartment | EC | gene rule | PMID
5aizc decarboxylase | 5-amino-1-(5-phospho-D-ribosyl)imidazole-4-carboxylate + H+ → 5-amino-1-(5-phospho-D-ribosyl)imidazole + CO2 | cytosol | - | ((g.2986.peg.3698) and (g.2986.peg.3264)) or ((g.2986.peg.3698)) or ((g.2986.peg.3264)) | -
allantoinase | Allantoin + H2O → allantoate + H+ | cytosol | 3.5.2.5 | g.2986.peg.2543 | -
allantoate amidinohydrolase decarboxylating | allantoate + H2O + 2 H+ → CO2 + Ammonium + Ureidoglycine | cytosol | - | g.2986.peg.2128 | -
Ureidoglycine aminohydrolase | H2O + Ureidoglycine ⇌ Ammonium + (-)-Ureidoglycolate | cytosol | - | g.2986.peg.2128 | -
5-Nucleotidase (IMP) | H2O + IMP → Inosine + phosphate | cytosol | 3.1.3.5, 3.1.3.99 | g.2986.peg.3777 | -
Purine-Nucleoside Phosphorylase (Inosine) | Inosine + phosphate ⇌ Hypoxanthine + alpha-D-Ribose 1-phosphate | cytosol | 2.4.2.1, 2.4.2.15 | g.2986.peg.1663 or g.2986.peg.1325 or g.2986.peg.808 | -
Purine-Nucleoside Phosphorylase (Deoxyinosine) | Deoxyinosine + phosphate ⇌ 2-Deoxy-D-ribose 1-phosphate + Hypoxanthine | cytosol | 2.4.2.1, 2.4.2.4 | g.2986.peg.808 or g.2986.peg.1663 or g.2986.peg.1325 | -
Purine-Nucleoside Phosphorylase (Deoxyadenosine) | 2-deoxyadenosine + phosphate ⇌ 2-Deoxy-D-ribose 1-phosphate + Adenine | cytosol | 2.4.2.1 | g.2986.peg.808 or g.2986.peg.1325 or g.2986.peg.1663 | -
Purine-Nucleoside Phosphorylase (Deoxyguanosine) | Deoxyguanosine + phosphate ⇌ 2-Deoxy-D-ribose 1-phosphate + Guanine | cytosol | 2.4.2.1, 2.4.2.4 | g.2986.peg.1663 or g.2986.peg.1325 or g.2986.peg.808 | -
Purine-Nucleoside Phosphorylase (Guanosine) | Guanosine + phosphate ⇌ Guanine + alpha-D-Ribose 1-phosphate | cytosol | 2.4.2.1, 2.4.2.15 | g.2986.peg.808 or g.2986.peg.1663 or g.2986.peg.1325 | -
xanthine phosphoribosyltransferase | 5-Phospho-alpha-D-ribose 1-diphosphate + Xanthine → Diphosphate + Xanthosine 5-phosphate | cytosol | 2.4.2.22, 2.4.2.8 | ((g.2986.peg.3465)) or ((g.2986.peg.1826)) | -
Xanthine:NAD+ Oxidoreductase | H2O + NAD+ + Xanthine → H+ + NADH + Urate | cytosol | - | (g.2986.peg.3326) and (g.2986.peg.3200) and (g.2986.peg.3633) | -

Genes: g.2986.peg.3698, g.2986.peg.3264, g.2986.peg.2128, g.2986.peg.2543, g.2986.peg.3777, g.2986.peg.808, g.2986.peg.1325, g.2986.peg.1663, g.2986.peg.3465, g.2986.peg.1826, g.2986.peg.3326, g.2986.peg.3200, g.2986.peg.3633